A KEGG organism pathway
Organism: Yersinia pestis Nepal516 (biovar Antiqua) (Prokaryotes > Bacteria > Enterobacteria > Yersinia) (part 2 of 2)
Genes are placed on KEGG's reference pathway by orthology. The organism may not use every step.

## Further reactions
Isocitrate <=> Glyoxylate. Isocitrate <=> Succinate + Glyoxylate (R00479, EC 4.1.3.1). Catalysed by isocitrate/methylisocitrate lyase: YPN_0015.
3-Phospho-D-glycerate <=> 3-Phosphonooxypyruvate. 3-Phospho-D-glycerate + NAD+ <=> 3-Phosphonooxypyruvate + NADH + H+ (R01513, EC 1.1.1.95). Catalysed by D-3-phosphoglycerate dehydrogenase / 2-oxoglutarate reductase: YPN_2690, YPN_3113.
Glycerone phosphate <=> Methylglyoxal. Glycerone phosphate <=> Methylglyoxal + Orthophosphate (R01016, EC 4.2.3.3). Catalysed by methylglyoxal synthase: YPN_2538.
D-Ribose 5-phosphate <=> 5-Phospho-alpha-D-ribose 1-diphosphate. ATP + D-Ribose 5-phosphate <=> AMP + 5-Phospho-alpha-D-ribose 1-diphosphate (R01049, EC 2.7.6.1). Catalysed by ribose-phosphate pyrophosphokinase: YPN_1494.
L-Lysine <=> N6-Hydroxy-L-lysine. L-Lysine + Oxygen + NADPH + H+ <=> N6-Hydroxy-L-lysine + NADP+ + H2O (R00448, EC 1.14.13.59). Catalysed by lysine N6-hydroxylase: YPN_3191.
N6-Hydroxy-L-lysine <=> N6-Acetyl-N6-hydroxy-L-lysine. Acetyl-CoA + N6-Hydroxy-L-lysine <=> CoA + N6-Acetyl-N6-hydroxy-L-lysine (R03168, EC 2.3.1.102). Catalysed by acetyl CoA:N6-hydroxylysine acetyl transferase: YPN_3189.
N6-Acetyl-N6-hydroxy-L-lysine <=> N2-Citryl-N6-acetyl-N6-hydroxy-L-lysine. Citrate + N6-Acetyl-N6-hydroxy-L-lysine + ATP <=> N2-Citryl-N6-acetyl-N6-hydroxy-L-lysine + AMP + Diphosphate (R10090, EC 6.3.2.38). Catalysed by N2-citryl-N6-acetyl-N6-hydroxylysine synthase: YPN_3187, YPN_3188.
N2-Citryl-N6-acetyl-N6-hydroxy-L-lysine <=> Aerobactin. N2-Citryl-N6-acetyl-N6-hydroxy-L-lysine + N6-Acetyl-N6-hydroxy-L-lysine + ATP <=> Aerobactin + AMP + Diphosphate (R10091, EC 6.3.2.39). Catalysed by aerobactin synthase: YPN_3190.
L-Serine <=> O-Acetyl-L-serine. L-Serine + Acetyl-CoA <=> O-Acetyl-L-serine + CoA (R00586, EC 2.3.1.30). Catalysed by serine O-acetyltransferase: YPN_3781.
Hydrogen sulfide + O-Acetyl-L-serine <=> Acetate + L-Cysteine. O-Acetyl-L-serine + Hydrogen sulfide <=> L-Cysteine + Acetate (R00897, EC 2.5.1.47). Catalysed by cysteine synthase: YPN_1390, YPN_3666.
L-Serine <=> 5,10-Methylenetetrahydromethanopterin. L-Serine + 5,6,7,8-Tetrahydromethanopterin <=> 5,10-Methylenetetrahydromethanopterin + Glycine + H2O (R09099, EC 2.1.2.1). Catalysed by glycine hydroxymethyltransferase: YPN_1232.
2-Phospho-D-glycerate <=> 3-Phospho-D-glycerate (R01518, EC 5.4.2.11, 5.4.2.12). Catalysed by 2,3-bisphosphoglycerate-dependent phosphoglycerate mutase: YPN_2867; 2,3-bisphosphoglycerate-independent phosphoglycerate mutase: YPN_3786; 2,3-bisphosphoglycerate-dependent phosphoglycerate mutase: YPN_0326.
alpha-D-Glucose 6-phosphate <=> beta-D-Fructose 6-phosphate (R02740, EC 5.3.1.9). Catalysed by glucose-6-phosphate isomerase: YPN_0023.
4-Hydroxybenzoate <=> Phenol. 4-Hydroxybenzoate <=> Phenol + CO2 (R01238, EC 4.1.1.61). Catalysed by flavin prenyltransferase: YPN_2174.
Formate <=> CO2. Formate + NAD+ <=> H+ + CO2 + NADH (R00519, EC 1.17.1.9). Catalysed by formate dehydrogenase major subunit: YPN_3705, YPN_3706; formate dehydrogenase iron-sulfur subunit: YPN_3704; formate dehydrogenase subunit gamma: YPN_3703.
S-(Hydroxymethyl)glutathione <=> S-Formylglutathione. S-(Hydroxymethyl)glutathione + NAD+ <=> S-Formylglutathione + NADH + H+ (R06983, EC 1.1.1.284). Catalysed by S-(hydroxymethyl)glutathione dehydrogenase / alcohol dehydrogenase: YPN_2477.
S-Formylglutathione <=> Formate. S-Formylglutathione + H2O <=> Formate + Glutathione (R00527, EC 3.1.2.12). Catalysed by S-formylglutathione hydrolase: YPN_2478.
Formaldehyde <=> 5,10-Methylenetetrahydromethanopterin. 5,6,7,8-Tetrahydromethanopterin + Formaldehyde <=> 5,10-Methylenetetrahydromethanopterin + H2O (R08058, EC 4.2.1.147). Catalysed by 5,6,7,8-tetrahydromethanopterin hydro-lyase: YPN_2056.
D-Gluconic acid <=> 6-Phospho-D-gluconate. ATP + D-Gluconic acid <=> ADP + 6-Phospho-D-gluconate (R01737, EC 2.7.1.12). Catalysed by gluconokinase: YPN_2135, YPN_3602.
D-Gluconic acid <=> 2-Keto-D-gluconic acid. D-Gluconic acid + NADP+ <=> 2-Keto-D-gluconic acid + NADPH + H+ (R01739, EC 1.1.1.215). Catalysed by glyoxylate/hydroxypyruvate/2-ketogluconate reductase: YPN_3723.
2-Dehydro-3-deoxy-D-gluconate <=> (4S)-4,6-Dihydroxy-2,5-dioxohexanoate. 2-Dehydro-3-deoxy-D-gluconate + NAD+ <=> (4S)-4,6-Dihydroxy-2,5-dioxohexanoate + NADH + H+ (R01542, EC 1.1.1.127). Catalysed by 2-dehydro-3-deoxy-D-gluconate 5-dehydrogenase: YPN_1906, YPN_3041.
L-Aspartate 4-semialdehyde <=> (2S,4S)-4-Hydroxy-2,3,4,5-tetrahydrodipicolinate. L-Aspartate 4-semialdehyde + Pyruvate <=> (2S,4S)-4-Hydroxy-2,3,4,5-tetrahydrodipicolinate + H2O (R10147, EC 4.3.3.7). Catalysed by 4-hydroxy-tetrahydrodipicolinate synthase: YPN_1323.
L-2,4-Diaminobutanoate <=> 1,3-Diaminopropane. L-2,4-Diaminobutanoate <=> 1,3-Diaminopropane + CO2 (R07650, EC 4.1.1.86). Catalysed by L-2,4-diaminobutyrate decarboxylase: YPN_2451.
2-Oxohept-3-enedioate <=> 2,4-Dihydroxyhept-2-enedioate. 2-Oxohept-3-enedioate + H2O <=> 2,4-Dihydroxyhept-2-enedioate (R04132, EC 4.2.1.-). Catalysed by 2-oxo-hept-3-ene-1,7-dioate hydratase: YPN_2357.
3-Hydroxypimeloyl-CoA <=> 3-Oxopimeloyl-CoA. 3-Hydroxypimeloyl-CoA + NAD+ <=> 3-Oxopimeloyl-CoA + NADH + H+ (R05305, EC 1.1.1.35). Catalysed by 3-hydroxyacyl-CoA dehydrogenase / enoyl-CoA hydratase / 3-hydroxybutyryl-CoA epimerase: YPN_2200; 3-hydroxyacyl-CoA dehydrogenase / enoyl-CoA hydratase / 3-hydroxybutyryl-CoA epimerase / enoyl-CoA isomerase: YPN_0198.
3-Oxopimeloyl-CoA <=> Glutaryl-CoA. 3-Oxopimeloyl-CoA + CoA <=> Glutaryl-CoA + Acetyl-CoA (R05586, EC 2.3.1.16). Catalysed by acetyl-CoA acyltransferase: YPN_0197, YPN_2201.
(S)-Allantoin <=> Allantoate. (S)-Allantoin + H2O <=> Allantoate (R02425, EC 3.5.2.5). Catalysed by allantoinase: YPN_1130.
Urea <=> HCO3- + Ammonia. Urea + 2 H2O <=> HCO3- + 2 Ammonia (R13420, EC 3.5.1.5). Catalysed by urease subunit alpha: YPN_1151; urease subunit beta: YPN_1150; urease subunit gamma: YPN_1149.
Ammonia <=> L-Glutamine. ATP + L-Glutamate + Ammonia <=> ADP + Orthophosphate + L-Glutamine (R00253, EC 6.3.1.2). Catalysed by glutamine synthetase: YPN_0251.
Allantoate <=> (S)-Ureidoglycine. Allantoate + H2O <=> (S)-Ureidoglycine + Ammonia + CO2 (R02423, EC 3.5.3.9). Catalysed by allantoate deiminase: YPN_0844.
Dimethyl sulfide <=> Dimethyl sulfoxide. Dimethyl sulfide + Menaquinone + H2O <=> Dimethyl sulfoxide + Menaquinol (R09501, EC 1.8.5.3). Catalysed by anaerobic dimethyl sulfoxide reductase subunit A: YPN_0768, YPN_1417; anaerobic dimethyl sulfoxide reductase subunit B: YPN_0769, YPN_1416; anaerobic dimethyl sulfoxide reductase subunit C: YPN_0770, YPN_1415.
3'-Phosphoadenylyl sulfate <=> Adenylyl sulfate. 3'-Phosphoadenylyl sulfate + H2O <=> Adenylyl sulfate + Orthophosphate (R00508, EC 3.1.3.7). Catalysed by 3'(2'), 5'-bisphosphate nucleotidase: YPN_3273.
O-Succinyl-L-homoserine + Hydrogen sulfide <=> L-Homocysteine + Succinate (R01288, EC 2.5.1.48). Catalysed by cystathionine gamma-synthase: YPN_3740.
Thiosulfate <=> Sulfite. Thiosulfate + Cyanide ion <=> Sulfite + Thiocyanate (R01931, EC 2.8.1.1). Catalysed by thiosulfate/3-mercaptopyruvate sulfurtransferase: YPN_2782; thiosulfate sulfurtransferase: YPN_3946.
Parapyruvate <=> Pyruvate. Parapyruvate <=> 2 Pyruvate (R00008, EC 4.1.3.17). Catalysed by 4-hydroxy-4-methyl-2-oxoglutarate aldolase: YPN_3766.
D-Glucose 1-phosphate <=> UDP-glucose. UTP + D-Glucose 1-phosphate <=> Diphosphate + UDP-glucose (R00289, EC 2.7.7.9). Catalysed by UTP--glucose-1-phosphate uridylyltransferase: YPN_2440, YPN_2441.
UDP-glucose <=> UDP-glucuronate. UDP-glucose + H2O + 2 NAD+ <=> UDP-glucuronate + 2 NADH + 2 H+ (R00286, EC 1.1.1.22). Catalysed by UDPglucose 6-dehydrogenase: YPN_1641.
4-Carboxy-4-hydroxy-2-oxoadipate <=> Pyruvate + Oxaloacetate. 4-Carboxy-4-hydroxy-2-oxoadipate <=> Oxaloacetate + Pyruvate (R00350, EC 4.1.3.17). Catalysed by 4-hydroxy-4-methyl-2-oxoglutarate aldolase: YPN_3766.
O-Phospho-L-serine <=> L-Serine. O-Phospho-L-serine + H2O <=> L-Serine + Orthophosphate (R00582, EC 3.1.3.3). Catalysed by phosphoserine phosphatase: YPN_0313.
(R)-Lactate <=> Pyruvate. (R)-Lactate + NAD+ <=> Pyruvate + NADH + H+ (R00704, EC 1.1.1.28). Catalysed by D-lactate dehydrogenase (quinone): YPN_2800; D-lactate dehydrogenase: YPN_1788.
Ethanol <=> Acetaldehyde. Ethanol + NAD+ <=> Acetaldehyde + NADH + H+ (R00754, EC 1.1.1.1). Catalysed by S-(hydroxymethyl)glutathione dehydrogenase / alcohol dehydrogenase: YPN_2477; acetaldehyde dehydrogenase / alcohol dehydrogenase: YPN_1646; alcohol dehydrogenase: YPN_3343.
D-Fructose 1-phosphate <=> Glycerone phosphate. D-Fructose 1-phosphate <=> Glycerone phosphate + D-Glyceraldehyde (R02568, EC 4.1.2.13). Catalysed by fructose-bisphosphate aldolase, class II: YPN_3119, YPN_3609.
D-Glucose 1-phosphate <=> alpha-D-Glucose. D-Glucose 1-phosphate + H2O <=> alpha-D-Glucose + Orthophosphate (R00947, EC 3.1.3.10). Catalysed by glucose-1-phosphatase: YPN_0253.
alpha-D-Glucose <=> beta-D-Glucose (R01602, EC 5.1.3.3). Catalysed by aldose 1-epimerase: YPN_2865.
beta-D-Glucose <=> beta-D-Glucose 6-phosphate. ATP + beta-D-Glucose <=> ADP + beta-D-Glucose 6-phosphate (R01600, EC 2.7.1.2). Catalysed by glucokinase: YPN_1405.
alpha-D-Glucose <=> alpha-D-Glucose 6-phosphate. ATP + alpha-D-Glucose <=> ADP + alpha-D-Glucose 6-phosphate (R01786, EC 2.7.1.2). Catalysed by glucokinase: YPN_1405.
D-Glucose 1-phosphate <=> alpha-D-Glucose 6-phosphate (R00959, EC 5.4.2.2). Catalysed by phosphoglucomutase: YPN_1171.
Butanal <=> Butanoyl-CoA. Butanal + CoA + NAD+ <=> Butanoyl-CoA + NADH + H+ (R01172, EC 1.2.1.10). Catalysed by acetaldehyde dehydrogenase / alcohol dehydrogenase: YPN_1646.
Butanoyl-CoA <=> Crotonoyl-CoA. Butanoyl-CoA + NAD+ <=> Crotonoyl-CoA + NADH + H+ (R01171, EC 1.3.1.44). Catalysed by enoyl-[acyl-carrier protein] reductase / trans-2-enoyl-CoA reductase (NAD+): YPN_3961.
myo-Inositol <=> 2,4,6/3,5-Pentahydroxycyclohexanone. myo-Inositol + NAD+ <=> 2,4,6/3,5-Pentahydroxycyclohexanone + NADH + H+ (R01183, EC 1.1.1.18). Catalysed by myo-inositol 2-dehydrogenase / D-chiro-inositol 1-dehydrogenase: YPN_1063, YPN_1064.
2,4,6/3,5-Pentahydroxycyclohexanone <=> 3D-3,5/4-Trihydroxycyclohexane-1,2-dione. 2,4,6/3,5-Pentahydroxycyclohexanone <=> 3D-3,5/4-Trihydroxycyclohexane-1,2-dione + H2O (R02782, EC 4.2.1.44). Catalysed by inosose dehydratase: YPN_1070.
3D-3,5/4-Trihydroxycyclohexane-1,2-dione <=> 5-Deoxy-D-glucuronate. 3D-3,5/4-Trihydroxycyclohexane-1,2-dione + H2O <=> 5-Deoxy-D-glucuronate (R08603, EC 3.7.1.22). Catalysed by 3D-(3,5/4)-trihydroxycyclohexane-1,2-dione acylhydrolase (decyclizing): YPN_1062.
5-Deoxy-D-glucuronate <=> 2-Deoxy-5-keto-D-gluconic acid (R08503, EC 5.3.1.30). Catalysed by 5-deoxy-glucuronate isomerase: YPN_1071.
2-Deoxy-5-keto-D-gluconic acid <=> 2-Deoxy-5-keto-D-gluconic acid 6-phosphate. 2-Deoxy-5-keto-D-gluconic acid + ATP <=> 2-Deoxy-5-keto-D-gluconic acid 6-phosphate + ADP (R05661, EC 2.7.1.92). Catalysed by 5-dehydro-2-deoxygluconokinase: YPN_1069.
Benzoyl phosphate <=> Benzoate. Benzoyl phosphate + H2O <=> Benzoate + Orthophosphate (R01421, EC 3.6.1.7). Catalysed by acylphosphatase: YPN_2533.
D-Glucuronate <=> D-Fructuronate (R01482, EC 5.3.1.12). Catalysed by glucuronate isomerase: YPN_0448.
Pyridoxamine <=> Pyridoxal. Pyridoxamine + H2O + Oxygen <=> Pyridoxal + Ammonia + Hydrogen peroxide (R01710, EC 1.4.3.5). Catalysed by pyridoxamine 5'-phosphate oxidase: YPN_1827.
Pyridoxine <=> Pyridoxal. Pyridoxine + Oxygen <=> Pyridoxal + Hydrogen peroxide (R01711, EC 1.4.3.5). Catalysed by pyridoxamine 5'-phosphate oxidase: YPN_1827.
L-Homoserine <=> O-Phospho-L-homoserine. ATP + L-Homoserine <=> ADP + O-Phospho-L-homoserine (R01771, EC 2.7.1.39). Catalysed by homoserine kinase: YPN_0332.
O-Phospho-L-homoserine <=> L-Threonine. O-Phospho-L-homoserine + H2O <=> L-Threonine + Orthophosphate (R01466, EC 4.2.3.1). Catalysed by threonine synthase: YPN_0333.
L-Threonine <=> Glycine. L-Threonine <=> Glycine + Acetaldehyde (R00751, EC 4.1.2.48). Catalysed by threonine aldolase: YPN_2625.
L-Homoserine <=> L-Aspartate 4-semialdehyde. L-Homoserine + NAD+ <=> L-Aspartate 4-semialdehyde + NADH + H+ (R01773, EC 1.1.1.3). Catalysed by bifunctional aspartokinase / homoserine dehydrogenase 1: YPN_0331; bifunctional aspartokinase / homoserine dehydrogenase 2: YPN_3738.
L-Homoserine <=> L-Aspartate 4-semialdehyde. L-Homoserine + NADP+ <=> L-Aspartate 4-semialdehyde + NADPH + H+ (R01775, EC 1.1.1.3). Catalysed by bifunctional aspartokinase / homoserine dehydrogenase 1: YPN_0331; bifunctional aspartokinase / homoserine dehydrogenase 2: YPN_3738.
L-Homoserine <=> O-Succinyl-L-homoserine. Succinyl-CoA + L-Homoserine <=> CoA + O-Succinyl-L-homoserine (R01777, EC 2.3.1.46). Catalysed by homoserine O-succinyltransferase/O-acetyltransferase: YPN_0012.
Pectin <=> Pectate. Pectin + n H2O <=> n Methanol + Pectate (R02362, EC 3.1.1.11). Catalysed by pectinesterase: YPN_0294.
Pectate <=> 4-(4-Deoxy-alpha-D-gluc-4-enuronosyl)-D-galacturonate. Pectate <=> 4-(4-Deoxy-alpha-D-gluc-4-enuronosyl)-D-galacturonate + Pectate (R02361, EC 4.2.2.2, 4.2.2.9). Catalysed by pectate lyase: YPN_3644; pectate disaccharide-lyase: YPN_1907.
4-(4-Deoxy-alpha-D-gluc-4-enuronosyl)-D-galacturonate <=> 5-Dehydro-4-deoxy-D-glucuronate. 4-(4-Deoxy-alpha-D-gluc-4-enuronosyl)-D-galacturonate <=> 2 5-Dehydro-4-deoxy-D-glucuronate (R04382, EC 4.2.2.6). Catalysed by oligogalacturonide lyase: YPN_1917.
L-Rhamnose <=> L-Rhamnulose (R02437, EC 5.3.1.14). Catalysed by L-rhamnose isomerase: YPN_3341.
L-Rhamnulose <=> L-Rhamnulose 1-phosphate. ATP + L-Rhamnulose <=> ADP + L-Rhamnulose 1-phosphate (R03014, EC 2.7.1.5). Catalysed by rhamnulokinase: YPN_3340.
L-Rhamnulose 1-phosphate <=> (S)-Lactaldehyde + Glycerone phosphate. L-Rhamnulose 1-phosphate <=> Glycerone phosphate + (S)-Lactaldehyde (R02263, EC 4.1.2.19). Catalysed by rhamnulose-1-phosphate aldolase: YPN_3342.
2,4-Diketo-3-deoxy-L-fuconate <=> (S)-Lactate. 2,4-Diketo-3-deoxy-L-fuconate + H2O <=> (S)-Lactate + Pyruvate (R10691, EC 3.7.1.26). Catalysed by 2,4-didehydro-3-deoxy-L-rhamnonate hydrolase: YPN_2413.
D-Mannonate <=> D-Fructuronate. D-Mannonate + NAD+ <=> D-Fructuronate + NADH + H+ (R02454, EC 1.1.1.57). Catalysed by fructuronate reductase: YPN_2696.
4-Hydroxyphenylacetate <=> 3,4-Dihydroxyphenylacetate. 4-Hydroxyphenylacetate + Oxygen + NADH + H+ <=> 3,4-Dihydroxyphenylacetate + NAD+ + H2O (R02698, EC 1.14.14.9). Catalysed by 4-hydroxyphenylacetate 3-monooxygenase: YPN_2354; flavin reductase (NADH): YPN_2353.
N-Succinyl-LL-2,6-diaminoheptanedioate <=> LL-2,6-Diaminoheptanedioate. N-Succinyl-LL-2,6-diaminoheptanedioate + H2O <=> Succinate + LL-2,6-Diaminoheptanedioate (R02734, EC 3.5.1.18). Catalysed by succinyl-diaminopimelate desuccinylase: YPN_1332.
LL-2,6-Diaminoheptanedioate <=> meso-2,6-Diaminoheptanedioate (R02735, EC 5.1.1.7). Catalysed by diaminopimelate epimerase: YPN_0119.
meso-2,6-Diaminoheptanedioate <=> L-Lysine. meso-2,6-Diaminoheptanedioate <=> L-Lysine + CO2 (R00451, EC 4.1.1.20). Catalysed by diaminopimelate decarboxylase: YPN_3000.
Oxamate + Carbamoyl phosphate <=> Oxalureate. Carbamoyl phosphate + Oxamate <=> Orthophosphate + Oxalureate (R02937, EC 2.1.3.5). Catalysed by oxamate carbamoyltransferase: YPN_0835.
D-Fructose <=> D-Fructose 1-phosphate. Protein N(pi)-phospho-L-histidine + D-Fructose <=> Protein histidine + D-Fructose 1-phosphate (R03232, EC 2.7.1.202). Catalysed by fructose PTS system EIIBC or EIIC component: YPN_2679.
2-Carboxy-2,5-dihydro-5-oxofuran-2-acetate <=> 2-Oxo-2,3-dihydrofuran-5-acetate. 2-Carboxy-2,5-dihydro-5-oxofuran-2-acetate <=> 2-Oxo-2,3-dihydrofuran-5-acetate + CO2 (R03470, EC 4.1.1.44). Catalysed by 4-carboxymuconolactone decarboxylase: YPN_1479, YPN_3522.
D-Allose 6-phosphate <=> D-Allulose 6-phosphate (R09030, EC 5.3.1.6). Catalysed by ribose 5-phosphate isomerase B: YPN_0741.
7-Methyl-3-oxo-6-octenoyl-CoA <=> 5-Methylhex-4-enoyl-CoA + Acetyl-CoA. 7-Methyl-3-oxo-6-octenoyl-CoA + CoA <=> 5-Methylhex-4-enoyl-CoA + Acetyl-CoA (R08091, EC 2.3.1.16). Catalysed by acetyl-CoA acyltransferase: YPN_0197, YPN_2201.
(2E)-5-Methylhexa-2,4-dienoyl-CoA <=> 3-Hydroxy-5-methylhex-4-enoyl-CoA. (2E)-5-Methylhexa-2,4-dienoyl-CoA + H2O <=> 3-Hydroxy-5-methylhex-4-enoyl-CoA (R08093, EC 4.2.1.17). Catalysed by 3-hydroxyacyl-CoA dehydrogenase / enoyl-CoA hydratase / 3-hydroxybutyryl-CoA epimerase: YPN_2200; 3-hydroxyacyl-CoA dehydrogenase / enoyl-CoA hydratase / 3-hydroxybutyryl-CoA epimerase / enoyl-CoA isomerase: YPN_0198.
3-Hydroxy-5-methylhex-4-enoyl-CoA <=> 5-Methyl-3-oxo-4-hexenoyl-CoA. 3-Hydroxy-5-methylhex-4-enoyl-CoA + NAD+ <=> 5-Methyl-3-oxo-4-hexenoyl-CoA + NADH + H+ (R08094, EC 1.1.1.35). Catalysed by 3-hydroxyacyl-CoA dehydrogenase / enoyl-CoA hydratase / 3-hydroxybutyryl-CoA epimerase: YPN_2200; 3-hydroxyacyl-CoA dehydrogenase / enoyl-CoA hydratase / 3-hydroxybutyryl-CoA epimerase / enoyl-CoA isomerase: YPN_0198.
5-Methyl-3-oxo-4-hexenoyl-CoA <=> 3-Methylcrotonyl-CoA. 5-Methyl-3-oxo-4-hexenoyl-CoA + CoA <=> 3-Methylcrotonyl-CoA + Acetyl-CoA (R08095, EC 2.3.1.16). Catalysed by acetyl-CoA acyltransferase: YPN_0197, YPN_2201.
O-Phospho-L-serine <=> 3-Phosphonooxypyruvate. O-Phospho-L-serine + 2-Oxoglutarate <=> 3-Phosphonooxypyruvate + L-Glutamate (R04173, EC 2.6.1.52). Catalysed by phosphoserine aminotransferase: YPN_2588.
2,3,4,5-Tetrahydrodipicolinate <=> (2S,4S)-4-Hydroxy-2,3,4,5-tetrahydrodipicolinate. 2,3,4,5-Tetrahydrodipicolinate + NAD+ + H2O <=> (2S,4S)-4-Hydroxy-2,3,4,5-tetrahydrodipicolinate + NADH + H+ (R04198, EC 1.17.1.8). Catalysed by 4-hydroxy-tetrahydrodipicolinate reductase: YPN_0353.
2,3,4,5-Tetrahydrodipicolinate <=> (2S,4S)-4-Hydroxy-2,3,4,5-tetrahydrodipicolinate. 2,3,4,5-Tetrahydrodipicolinate + NADP+ + H2O <=> (2S,4S)-4-Hydroxy-2,3,4,5-tetrahydrodipicolinate + NADPH + H+ (R04199, EC 1.17.1.8). Catalysed by 4-hydroxy-tetrahydrodipicolinate reductase: YPN_0353.
Protoanemonin <=> cis-Acetylacrylate. Protoanemonin + H2O <=> cis-Acetylacrylate (R05510, EC 3.1.1.45). Catalysed by carboxymethylenebutenolidase: YPN_0177.
2,3,4,5-Tetrahydrodipicolinate <=> N-Succinyl-2-L-amino-6-oxoheptanedioate. Succinyl-CoA + 2,3,4,5-Tetrahydrodipicolinate + H2O <=> CoA + N-Succinyl-2-L-amino-6-oxoheptanedioate (R04365, EC 2.3.1.117). Catalysed by 2,3,4,5-tetrahydropyridine-2,6-dicarboxylate N-succinyltransferase: YPN_2960.
N-Succinyl-LL-2,6-diaminoheptanedioate <=> N-Succinyl-2-L-amino-6-oxoheptanedioate. N-Succinyl-LL-2,6-diaminoheptanedioate + 2-Oxoglutarate <=> N-Succinyl-2-L-amino-6-oxoheptanedioate + L-Glutamate (R04475, EC 2.6.1.17). Catalysed by acetylornithine/N-succinyldiaminopimelate aminotransferase: YPN_3894.
cis-4-Carboxymethylenebut-2-en-4-olide <=> 2-Maleylacetate. cis-4-Carboxymethylenebut-2-en-4-olide + H2O <=> 2-Maleylacetate (R03893, EC 3.1.1.45). Catalysed by carboxymethylenebutenolidase: YPN_0177.
trans-3-Chloro-2-propene-1-ol <=> trans-3-Chloroallyl aldehyde. trans-3-Chloro-2-propene-1-ol + NAD+ <=> trans-3-Chloroallyl aldehyde + NADH + H+ (R05233, EC 1.1.1.1). Catalysed by S-(hydroxymethyl)glutathione dehydrogenase / alcohol dehydrogenase: YPN_2477; acetaldehyde dehydrogenase / alcohol dehydrogenase: YPN_1646; alcohol dehydrogenase: YPN_3343.
cis-3-Chloro-2-propene-1-ol <=> cis-3-Chloroallyl aldehyde. cis-3-Chloro-2-propene-1-ol + NAD+ <=> cis-3-Chloroallyl aldehyde + NADH + H+ (R05234, EC 1.1.1.1). Catalysed by S-(hydroxymethyl)glutathione dehydrogenase / alcohol dehydrogenase: YPN_2477; acetaldehyde dehydrogenase / alcohol dehydrogenase: YPN_1646; alcohol dehydrogenase: YPN_3343.
Benzoylacetyl-CoA <=> Benzoyl-CoA. Benzoylacetyl-CoA + CoA <=> Benzoyl-CoA + Acetyl-CoA (R05506, EC 2.3.1.16). Catalysed by acetyl-CoA acyltransferase: YPN_0197, YPN_2201.
cis-2-Chloro-4-carboxymethylenebut-2-en-1,4-olide <=> 2-Chloromaleylacetate. cis-2-Chloro-4-carboxymethylenebut-2-en-1,4-olide + H2O <=> 2-Chloromaleylacetate (R05511, EC 3.1.1.45). Catalysed by carboxymethylenebutenolidase: YPN_0177.
trans-4-Carboxymethylenebut-2-en-4-olide <=> 2-Maleylacetate. trans-4-Carboxymethylenebut-2-en-4-olide + H2O <=> 2-Maleylacetate (R06838, EC 3.1.1.45). Catalysed by carboxymethylenebutenolidase: YPN_0177.
D-Mannonate <=> 2-Dehydro-3-deoxy-D-gluconate. D-Mannonate <=> 2-Dehydro-3-deoxy-D-gluconate + H2O (R05606, EC 4.2.1.8). Catalysed by mannonate dehydratase: YPN_2695.
2,5-Dichloro-carboxymethylenebut-2-en-4-olide <=> 2,5-Dichloro-4-oxohex-2-enedioate. 2,5-Dichloro-carboxymethylenebut-2-en-4-olide + H2O <=> 2,5-Dichloro-4-oxohex-2-enedioate (R06835, EC 3.1.1.45). Catalysed by carboxymethylenebutenolidase: YPN_0177.
1-Hydroxymethylnaphthalene <=> 1-Naphthaldehyde. 1-Hydroxymethylnaphthalene + NAD+ <=> 1-Naphthaldehyde + NADH + H+ (R06917, EC 1.1.1.1). Catalysed by S-(hydroxymethyl)glutathione dehydrogenase / alcohol dehydrogenase: YPN_2477; acetaldehyde dehydrogenase / alcohol dehydrogenase: YPN_1646; alcohol dehydrogenase: YPN_3343.
(2-Naphthyl)methanol <=> 2-Naphthaldehyde. (2-Naphthyl)methanol + NAD+ <=> 2-Naphthaldehyde + NADH + H+ (R06927, EC 1.1.1.1). Catalysed by S-(hydroxymethyl)glutathione dehydrogenase / alcohol dehydrogenase: YPN_2477; acetaldehyde dehydrogenase / alcohol dehydrogenase: YPN_1646; alcohol dehydrogenase: YPN_3343.
Trinitrotoluene <=> 4-Hydroxylamino-2,6-dinitrotoluene. Trinitrotoluene + 2 NADPH + 2 H+ <=> 4-Hydroxylamino-2,6-dinitrotoluene + 2 NADP+ + H2O (R08014, EC 1.-.-.-). Catalysed by N-ethylmaleimide reductase: YPN_1834, YPN_2823.
Trinitrotoluene <=> 4-Hydroxylamino-2,6-dinitrotoluene. Trinitrotoluene + 2 NADH + 2 H+ <=> 4-Hydroxylamino-2,6-dinitrotoluene + 2 NAD+ + H2O (R08017, EC 1.-.-.-). Catalysed by N-ethylmaleimide reductase: YPN_1834, YPN_2823.
Trinitrotoluene <=> 2-Hydroxylamino-4,6-dinitrotoluene. Trinitrotoluene + 2 NADH + 2 H+ <=> 2-Hydroxylamino-4,6-dinitrotoluene + 2 NAD+ + H2O (R08042, EC 1.-.-.-). Catalysed by N-ethylmaleimide reductase: YPN_1834, YPN_2823.
5-Fluoromuconolactone <=> 2-Maleylacetate. 5-Fluoromuconolactone + H2O <=> 2-Maleylacetate + Hydrofluoric acid (R08120, EC 3.1.1.45). Catalysed by carboxymethylenebutenolidase: YPN_0177.
4-Fluoromuconolactone <=> 2-Maleylacetate. 4-Fluoromuconolactone + H2O <=> 2-Maleylacetate + Hydrofluoric acid (R08121, EC 3.1.1.45). Catalysed by carboxymethylenebutenolidase: YPN_0177.
L-Fuconate <=> 2-Dehydro-3-deoxy-L-fuconate. L-Fuconate <=> 2-Dehydro-3-deoxy-L-fuconate + H2O (R03688, EC 4.2.1.68). Catalysed by L-fuconate dehydratase: YPN_2412.
2-Dehydro-3-deoxy-L-fuconate <=> 2,4-Diketo-3-deoxy-L-fuconate. 2-Dehydro-3-deoxy-L-fuconate + NAD+ <=> 2,4-Diketo-3-deoxy-L-fuconate + NADH + H+ (R10690, EC 1.1.1.434). Catalysed by 2-dehydro-3-deoxy-L-fuconate 4-dehydrogenase: YPN_2414.
2,3,5-Trichlorodienelactone <=> 2,3,5-Trichloromaleylacetate. 2,3,5-Trichlorodienelactone + H2O <=> 2,3,5-Trichloromaleylacetate (R09136, EC 3.1.1.45). Catalysed by carboxymethylenebutenolidase: YPN_0177.
3-Chloro-2-methyldienelactone <=> 3-Chloro-2-methylmaleylacetate. 3-Chloro-2-methyldienelactone + H2O <=> 3-Chloro-2-methylmaleylacetate (R09220, EC 3.1.1.45). Catalysed by carboxymethylenebutenolidase: YPN_0177.
2-Chloro-5-methyl-cis-dienelactone <=> 2-Chloro-5-methylmaleylacetate. 2-Chloro-5-methyl-cis-dienelactone + H2O <=> 2-Chloro-5-methylmaleylacetate (R09222, EC 3.1.1.45). Catalysed by carboxymethylenebutenolidase: YPN_0177.
1D-chiro-Inositol <=> 1-Keto-D-chiro-inositol. 1D-chiro-Inositol + NAD+ <=> 1-Keto-D-chiro-inositol + NADH + H+ (R09951, EC 1.1.1.369). Catalysed by myo-inositol 2-dehydrogenase / D-chiro-inositol 1-dehydrogenase: YPN_1063, YPN_1064.
Methanesulfonic acid <=> Sulfite. Methanesulfonic acid + Reduced FMN + Oxygen <=> FMN + Sulfite + H2O + Formaldehyde (R10206, EC 1.14.14.34, 1.14.14.5). Catalysed by FMN reductase: YPN_3547; alkanesulfonate monooxygenase: YPN_3545.
3,24-Dioxocholest-4-en-26-oyl-CoA <=> 3-Oxochol-4-en-24-oyl-CoA. 3,24-Dioxocholest-4-en-26-oyl-CoA + CoA <=> 3-Oxochol-4-en-24-oyl-CoA + Propanoyl-CoA (R13467, EC 2.3.1.16). Catalysed by acetyl-CoA acyltransferase: YPN_0197, YPN_2201.
3,22-Dioxochol-4-en-24-oyl-CoA <=> 3-Oxopregnene-20-carboxyl-CoA. 3,22-Dioxochol-4-en-24-oyl-CoA + CoA <=> 3-Oxopregnene-20-carboxyl-CoA + Acetyl-CoA (R13471, EC 2.3.1.16). Catalysed by acetyl-CoA acyltransferase: YPN_0197, YPN_2201.
3-[(3aS,4S,5R,7aS)-5-Hydroxy-7a-methyl-1-oxooctahydro-1H-inden-4-yl]-3-oxopropanoyl-CoA <=> (3aS,4S,5R,7aS)-5-Hydroxy-7a-methyl-1-oxooctahydro-1H-indene-4-carboxyl-CoA + Acetyl-CoA. 3-[(3aS,4S,5R,7aS)-5-Hydroxy-7a-methyl-1-oxooctahydro-1H-inden-4-yl]-3-oxopropanoyl-CoA + CoA <=> (3aS,4S,5R,7aS)-5-Hydroxy-7a-methyl-1-oxooctahydro-1H-indene-4-carboxyl-CoA + Acetyl-CoA (R13479, EC 2.3.1.16). Catalysed by acetyl-CoA acyltransferase: YPN_0197, YPN_2201.
9-Carboxy-6-methyl-3,7-dioxononanoyl-CoA <=> 7-Carboxy-4-methyl-5-oxoheptanoyl-CoA. 9-Carboxy-6-methyl-3,7-dioxononanoyl-CoA + CoA <=> 7-Carboxy-4-methyl-5-oxoheptanoyl-CoA + Acetyl-CoA (R13483, EC 2.3.1.16). Catalysed by acetyl-CoA acyltransferase: YPN_0197, YPN_2201.

## Other genes on the map
YPN_1905: 4-deoxy-L-threo-5-hexosulose-uronate ketol-isomerase [K01815; EC 5.3.1.17]
YPN_1246: adrenodoxin family ferredoxin [K04755]
YPN_1904: hypothetical protein [K26933; EC 4.2.99.25]

This pathway is Microbial metabolism in diverse environments - Yersinia pestis Nepal516 (biovar Antiqua).
KEGG pathway ypn01120

## Modules complete in this genome
Pentose phosphate pathway (Pentose phosphate cycle) (M00004)
Pentose phosphate pathway, oxidative phase, glucose-6P => ribulose-5P (M00006)
Pentose phosphate pathway, non-oxidative phase, fructose-6P => ribose-5P (M00007)
Entner-Doudoroff pathway, glucose-6P => glyceraldehyde-3P + pyruvate (M00008)
Assimilatory sulfate reduction, sulfate => H2S (M00176)
Homoprotocatechuate degradation, homoprotocatechuate => 2-oxohept-3-enedioate (M00533)
Dissimilatory nitrate reduction, nitrate => ammonia (M00530)
Galacturonate degradation, bacteria, galacturonate => pyruvate + glyceraldehyde-3P (M00631)
Phosphate acetyltransferase-acetate kinase pathway, acetyl-CoA => acetate (M00579)
CAM (Crassulacean acid metabolism), dark (M00168)
